Glyoxylate and dicarboxylate metabolism in Lactobacillus buchneri CD034
Subsystem of Path2Models BMID000000142799, a genome-scale metabolic model of Lactobacillus buchneri CD034. It holds 9 reactions and 12 genes.
The model assigns no subsystems; reactions are grouped by the KEGG pathway of their KEGG reaction, so a group may be only a fragment of its pathway. Arrows are two-way because the pipeline did not curate directions.

1. Acetyl-CoA:acetyl-CoA C-acetyltransferase, EC 2.3.1.16, 2.3.1.9
   CoA + acetoacetyl-CoA(4-) <=> 2 acetyl-CoA(4-)  (intracellular)
   Genes: LBUCD034_2162 or LBUCD034_2285

2. L-Glutamate:ammonia ligase (ADP-forming), EC 6.3.1.2
   H(+) + L-glutamine zwitterion + ADP + phosphate <=> NH4(+) + ATP + L-glutamate  (intracellular)
   Genes: LBUCD034_1294

3. glycine synthase, EC 1.4.4.2, 1.8.1.4, 2.1.2.10
   glycine + (6S)-5,6,7,8-tetrahydrofolate + NAD(+) <=> NADH(2-) + CO(2) + NH4(+) + (6R)-5,10-methylenetetrahydrofolate  (intracellular)
   Genes: LBUCD034_0456 or LBUCD034_0461 or LBUCD034_1006 or LBUCD034_2164

4. 5,10-Methylenetetrahydrofolate:glycine hydroxymethyltransferase, EC 2.1.2.1
   (6R)-5,10-methylenetetrahydrofolate + H2O + glycine <=> L-serine + (6S)-5,6,7,8-tetrahydrofolate  (intracellular)
   Genes: LBUCD034_0990

5. L-Serine:glyoxylate aminotransferase, EC 2.6.1.45
   L-serine + glyoxylate <=> glycine + 3-hydroxypyruvate  (intracellular)
   Genes: LBUCD034_0990

6. glycolaldehyde:NAD+ oxidoreductase, EC 1.2.1.21
   H2O + glycolaldehyde + NAD(+) <=> 2 H(+) + NADH(2-) + glycolate  (intracellular)
   Genes: LBUCD034_0873

7. 2-Phosphoglycolate phosphohydrolase, EC 3.1.3.18
   H2O + 2-phosphonatoglycolate(3-) <=> glycolate + phosphate  (intracellular)
   Genes: LBUCD034_0510

8. ATP:(R)-glycerate 3-phosphotransferase, EC 2.7.1.31
   H(+) + 3-phospho-D-glycerate + ADP <=> D-glycerate + ATP  (intracellular)
   Genes: LBUCD034_2465

9. 4-hydroxy-2-oxoglutarate glyoxylate-lyase (pyruvate-forming), EC 4.1.1.3, 4.1.2.14, 4.1.3.16
   pyruvate + glyoxylate <=> 4-hydroxy-2-oxoglutarate(2-)  (intracellular)
   Genes: LBUCD034_0079

Genes: LBUCD034_2162, LBUCD034_2285, LBUCD034_1294, LBUCD034_2465, LBUCD034_0990, LBUCD034_0079, LBUCD034_0873, LBUCD034_0510, LBUCD034_0456, LBUCD034_0461, LBUCD034_1006, LBUCD034_2164